One subsystem of Model Exported from COBRA Toolbox (emilpaulitz/PCM), a genome-scale metabolic model of an organism or community that the file does not name: 4 reactions and 6 genes.

1. RuBisCO, EC 4.1.1.39
   O2, oxygen + Ribulose 1,5-bisphosphate + 3 rubisco carboxylation/oxygenation constraint -> 2 H+, proton + 3-Phosphoglycerate + 2-Phosphoglycolate  (chloroplast)
   Genes: (ATTsu_0_1G59890 and AtCg00490) or (ATTsu_0_5G38060 and AtCg00490) or (ATTsu_0_5G38070 and AtCg00490)
   Rhea 36631, 36632; KEGG R03140; MetaNetX MNXR191183

2. 2-phosphoglycolate phosphohydrolase, EC 3.1.3.18
   H2O, water + 2-Phosphoglycolate -> Orthophosphate + Glycolate  (chloroplast)
   Genes: ATTsu_0_5G36730
   Rhea 14369, 14370; KEGG R01334; MetaNetX MNXR102543

3. D-glycerate:NAD+ 2-oxidoreductase, EC 1.1.1.26, 1.1.1.29, 1.1.1.81
   NADH + Hydroxypyruvate -> NAD+ + Glycerate  (chloroplast)
   Rhea 17905, 17906; KEGG R01388; MetaNetX MNXR100325
   Note: Imported from aragem model, gpr from Uniprot

4. GCEA kinase, EC 2.7.1.31
   Adenosine 5-triphosphate + Glycerate -> Adenosine 5-diphosphate + H+, proton + 3-Phosphoglycerate  (chloroplast)
   Genes: ATTsu_0_1G72530
   Rhea 23516, 23517; KEGG R01514; MetaNetX MNXR100328

Subsystem: MetaCyc:photorespiration I